Pathway: Metabolic pathways - Thalassomonas actiniarum (part 3 of 8)
KEGG pathway tact01100
Organism: Thalassomonas actiniarum (Prokaryotes > Bacteria > other Gammaproteobacteria > Thalassomonas)
The steps and any description are KEGG's general ones. This genome's genes are matched to them by orthology.

## Shikimate pathway, phosphoenolpyruvate + erythrose-4P => chorismate (module M00022, complete in this genome)
2. 2-Dehydro-3-deoxy-D-arabino-heptonate 7-phosphate <=> 3-Dehydroquinate. 2-Dehydro-3-deoxy-D-arabino-heptonate 7-phosphate <=> 3-Dehydroquinate + Orthophosphate (R03083, EC 4.2.3.4). Catalysed by 3-dehydroquinate synthase: aroB (SG35_003300).
3. 3-Dehydroquinate <=> 3-Dehydroshikimate. 3-Dehydroquinate <=> 3-Dehydroshikimate + H2O (R03084, EC 4.2.1.10). Catalysed by 3-dehydroquinate dehydratase II: aroQ (SG35_023765).
4. 3-Dehydroshikimate <=> Shikimate. Shikimate + NADP+ <=> 3-Dehydroshikimate + NADPH + H+ (R02413, EC 1.1.1.25). Catalysed by shikimate dehydrogenase: aroE (SG35_000125).
5. Shikimate <=> Shikimate 3-phosphate. ATP + Shikimate <=> ADP + Shikimate 3-phosphate (R02412, EC 2.7.1.71). Catalysed by shikimate kinase: aroK (SG35_003295).
6. Shikimate 3-phosphate <=> 5-O-(1-Carboxyvinyl)-3-phosphoshikimate. Phosphoenolpyruvate + Shikimate 3-phosphate <=> Orthophosphate + 5-O-(1-Carboxyvinyl)-3-phosphoshikimate (R03460, EC 2.5.1.19). Catalysed by 3-phosphoshikimate 1-carboxyvinyltransferase: aroA (SG35_015865).
7. 5-O-(1-Carboxyvinyl)-3-phosphoshikimate <=> Chorismate. 5-O-(1-Carboxyvinyl)-3-phosphoshikimate <=> Chorismate + Orthophosphate (R01714, EC 4.2.3.5). Catalysed by chorismate synthase: aroC (SG35_008070).

## Tryptophan metabolism, tryptophan => kynurenine => 2-aminomuconate (module M00038, complete in this genome)
1. L-Tryptophan <=> L-Formylkynurenine. Reaction R00678 (kynA), as in step 1 of module M00912.
2. L-Formylkynurenine <=> L-Kynurenine. Reaction R01959 (SG35_010885, SG35_012205, SG35_031340), as in step 2 of module M00912.
3. L-Kynurenine <=> 3-Hydroxy-L-kynurenine. Reaction R01960 (SG35_010870), as in step 3 of module M00912.
4. 3-Hydroxy-L-kynurenine <=> 3-Hydroxyanthranilate. Reaction R02668 (kynU), as in step 4 of module M00912.
5. 3-Hydroxyanthranilate <=> 2-Amino-3-carboxymuconate semialdehyde. Reaction R02665 (SG35_010855), as in step 5 of module M00912.
6. 2-Amino-3-carboxymuconate semialdehyde <=> 2-Aminomuconate semialdehyde. 2-Amino-3-carboxymuconate semialdehyde <=> 2-Aminomuconate semialdehyde + CO2 (R04323, EC 4.1.1.45). Catalysed by aminocarboxymuconate-semialdehyde decarboxylase: SG35_010860.
7. 2-Aminomuconate semialdehyde <=> 2-Aminomuconate. 2-Aminomuconate semialdehyde + NAD+ + H2O <=> 2-Aminomuconate + H+ + NADH (R03889, EC 1.2.1.32). Catalysed by aminomuconate-semialdehyde/2-hydroxymuconate-6-semialdehyde dehydrogenase: SG35_010845.

## Pyridoxal phosphate biosynthesis, erythrose-4P => pyridoxal-P (module M00124, complete in this genome)
1. D-Erythrose 4-phosphate <=> 4-Phospho-D-erythronate. D-Erythrose 4-phosphate + NAD+ + H2O <=> 4-Phospho-D-erythronate + NADH + H+ (R01825, EC 1.2.1.72). Catalysed by D-erythrose 4-phosphate dehydrogenase: epd (SG35_007310).
2. 4-Phospho-D-erythronate <=> 2-Oxo-3-hydroxy-4-phosphobutanoate. 4-Phospho-D-erythronate + NAD+ <=> 2-Oxo-3-hydroxy-4-phosphobutanoate + NADH + H+ (R04210, EC 1.1.1.290). Catalysed by erythronate-4-phosphate dehydrogenase: SG35_009610.
3. 2-Oxo-3-hydroxy-4-phosphobutanoate <=> O-Phospho-4-hydroxy-L-threonine. O-Phospho-4-hydroxy-L-threonine + 2-Oxoglutarate <=> 2-Oxo-3-hydroxy-4-phosphobutanoate + L-Glutamate (R05085, EC 2.6.1.52). Catalysed by phosphoserine aminotransferase: serC (SG35_015870).
4. O-Phospho-4-hydroxy-L-threonine <=> 2-Amino-3-oxo-4-phosphonooxybutyrate. O-Phospho-4-hydroxy-L-threonine + NAD+ <=> 2-Amino-3-oxo-4-phosphonooxybutyrate + NADH + H+ (R05681, EC 1.1.1.262). Catalysed by 4-hydroxythreonine-4-phosphate dehydrogenase: pdxA (SG35_002515).
5. 2-Amino-3-oxo-4-phosphonooxybutyrate <=> 3-Amino-2-oxopropyl phosphate. 2-Amino-3-oxo-4-phosphonooxybutyrate <=> 3-Amino-2-oxopropyl phosphate + CO2 (R07406, EC 1.1.1.262). Catalysed by 4-hydroxythreonine-4-phosphate dehydrogenase: pdxA.
6. 3-Amino-2-oxopropyl phosphate <=> Pyridoxine phosphate. 3-Amino-2-oxopropyl phosphate + 1-Deoxy-D-xylulose 5-phosphate <=> Pyridoxine phosphate + Orthophosphate + 2 H2O (R05838, EC 2.6.99.2). Catalysed by pyridoxine 5-phosphate synthase: pdxJ (SG35_005075).
7. Pyridoxine phosphate <=> Pyridoxal phosphate. Pyridoxine phosphate + Oxygen <=> Hydrogen peroxide + Pyridoxal phosphate (R00278, EC 1.4.3.5). Catalysed by pyridoxamine 5'-phosphate oxidase: pdxH (SG35_004810).

## UDP-MurNAc biosynthesis, Fru-6P => UDP-MurNAc (module M00995, complete in this genome)
1. D-Fructose 6-phosphate <=> D-Glucosamine 6-phosphate. L-Glutamine + D-Fructose 6-phosphate <=> L-Glutamate + D-Glucosamine 6-phosphate (R00768, EC 2.6.1.16). Catalysed by glutamine---fructose-6-phosphate transaminase (isomerizing): SG35_018950, glmS (SG35_028260).
2. D-Glucosamine 6-phosphate <=> alpha-D-Glucosamine 1-phosphate. alpha-D-Glucosamine 1-phosphate <=> D-Glucosamine 6-phosphate (R02060, EC 5.4.2.10). Catalysed by phosphoglucosamine mutase: glmM (SG35_011685).
3. alpha-D-Glucosamine 1-phosphate <=> N-Acetyl-alpha-D-glucosamine 1-phosphate. Acetyl-CoA + alpha-D-Glucosamine 1-phosphate <=> CoA + N-Acetyl-alpha-D-glucosamine 1-phosphate (R05332, EC 2.3.1.157). Catalysed by bifunctional UDP-N-acetylglucosamine pyrophosphorylase / glucosamine-1-phosphate N-acetyltransferase: glmU (SG35_028390).
4. N-Acetyl-alpha-D-glucosamine 1-phosphate <=> UDP-N-acetyl-alpha-D-glucosamine. UTP + N-Acetyl-alpha-D-glucosamine 1-phosphate <=> Diphosphate + UDP-N-acetyl-alpha-D-glucosamine (R00416, EC 2.7.7.23). Catalysed by bifunctional UDP-N-acetylglucosamine pyrophosphorylase / glucosamine-1-phosphate N-acetyltransferase: glmU.
5. UDP-N-acetyl-alpha-D-glucosamine <=> UDP-N-acetyl-3-(1-carboxyvinyl)-D-glucosamine. Phosphoenolpyruvate + UDP-N-acetyl-alpha-D-glucosamine <=> UDP-N-acetyl-3-(1-carboxyvinyl)-D-glucosamine + Orthophosphate (R00660, EC 2.5.1.7). Catalysed by UDP-N-acetylglucosamine 1-carboxyvinyltransferase: murA (SG35_022865).
6. UDP-N-acetyl-3-(1-carboxyvinyl)-D-glucosamine <=> UDP-N-acetylmuramate. UDP-N-acetylmuramate + NAD+ <=> UDP-N-acetyl-3-(1-carboxyvinyl)-D-glucosamine + NADH + H+ (R03191, EC 1.3.1.98). Catalysed by UDP-N-acetylmuramate dehydrogenase: murB (SG35_026700). Alternatively: UDP-N-acetylmuramate + NADP+ <=> UDP-N-acetyl-3-(1-carboxyvinyl)-D-glucosamine + NADPH + H+ (R03192, EC 1.3.1.98). Catalysed by UDP-N-acetylmuramate dehydrogenase: murB.

## Tryptophan biosynthesis, chorismate => tryptophan (module M00023, complete in this genome)
1. Chorismate <=> Anthranilate. Chorismate + Ammonia <=> Anthranilate + Pyruvate + H2O (R00985, EC 4.1.3.27). Catalysed by anthranilate synthase component I: SG35_017395; anthranilate synthase component II: SG35_017400. Alternatively: Chorismate + L-Glutamine <=> Anthranilate + Pyruvate + L-Glutamate (R00986, EC 4.1.3.27). Catalysed by anthranilate synthase component I: SG35_017395; anthranilate synthase component II: SG35_017400.
2. Anthranilate <=> N-(5-Phospho-D-ribosyl)anthranilate. N-(5-Phospho-D-ribosyl)anthranilate + Diphosphate <=> Anthranilate + 5-Phospho-alpha-D-ribose 1-diphosphate (R01073, EC 2.4.2.18). Catalysed by anthranilate phosphoribosyltransferase: trpD (SG35_017405).
3. N-(5-Phospho-D-ribosyl)anthranilate <=> 1-(2-Carboxyphenylamino)-1-deoxy-D-ribulose 5-phosphate (R03509, EC 5.3.1.24). Catalysed by indole-3-glycerol phosphate synthase / phosphoribosylanthranilate isomerase: trpCF (SG35_017410).
4. 1-(2-Carboxyphenylamino)-1-deoxy-D-ribulose 5-phosphate <=> Indoleglycerol phosphate. 1-(2-Carboxyphenylamino)-1-deoxy-D-ribulose 5-phosphate <=> Indoleglycerol phosphate + CO2 + H2O (R03508, EC 4.1.1.48). Catalysed by indole-3-glycerol phosphate synthase / phosphoribosylanthranilate isomerase: trpCF.
5. Indoleglycerol phosphate <=> L-Tryptophan. L-Serine + Indoleglycerol phosphate <=> L-Tryptophan + D-Glyceraldehyde 3-phosphate + H2O (R02722, EC 4.2.1.20). Catalysed by tryptophan synthase alpha chain: trpA (SG35_017420); tryptophan synthase beta chain: trpB (SG35_017415).

## Glyoxylate cycle (module M00012, complete in this genome)
1. Acetyl-CoA + Oxaloacetate <=> Citrate. Reaction R00351 (SG35_020010, prpC), as in step 1 of module M00009.
2. Citrate <=> cis-Aconitate. Reaction R01325 (acnB), as in step 2 of module M00009.
3. cis-Aconitate <=> Isocitrate. Reaction R01900 (acnB), as in step 2 of module M00009.
4. Isocitrate <=> Glyoxylate. Isocitrate <=> Succinate + Glyoxylate (R00479, EC 4.1.3.1). Catalysed by isocitrate/methylisocitrate lyase: SG35_007280.
5. Acetyl-CoA + Glyoxylate <=> (S)-Malate. (S)-Malate + CoA <=> Acetyl-CoA + H2O + Glyoxylate (R00472, EC 2.3.3.9). Catalysed by malate synthase: SG35_007255, SG35_012385.
6. (S)-Malate <=> Oxaloacetate. Reaction R00342 (mdh), as in step 10 of module M00009.

## Denitrification, nitrate => nitrogen (module M00529, complete in this genome)
1. Nitrate <=> Nitrite. Nitrite + Acceptor + H2O <=> Nitrate + Reduced acceptor (R00798, EC 1.7.99.-). Catalysed by assimilatory nitrate reductase catalytic subunit: SG35_026345; nitrate reductase (cytochrome): napA (SG35_004850); nitrate reductase (cytochrome), electron transfer subunit: SG35_004845.
Alternative to step 1: Nitrate <=> Nitrite. 2 Ferrocytochrome + Nitrate <=> 2 Ferricytochrome + Nitrite + H2O (R03071, EC 1.9.6.1). Catalysed by nitrate reductase (cytochrome): napA.
2. Nitrite <=> Nitric oxide. Nitric oxide + H2O + Ferricytochrome c <=> Nitrite + Ferrocytochrome c + H+ (R00783, EC 1.7.2.1). Catalysed by nitrite reductase (NO-forming): SG35_005490; nitrite reductase (NO-forming) / hydroxylamine reductase: SG35_013175. Alternatively: Nitric oxide + H2O + Oxidized azurin <=> Nitrite + Reduced azurin + H+ (R00785, EC 1.7.2.1). Catalysed by nitrite reductase (NO-forming): SG35_005490; nitrite reductase (NO-forming) / hydroxylamine reductase: SG35_013175.
3. Nitric oxide <=> Nitrous oxide. 2 Nitric oxide + 2 Ferrocytochrome c + 2 H+ <=> Nitrous oxide + 2 Ferricytochrome c + H2O (R00294, EC 1.7.2.5). Catalysed by nitric oxide reductase subunit C: SG35_013375; nitric oxide reductase subunit B: SG35_009130, SG35_013380.
4. Nitrous oxide <=> Nitrogen. Nitrogen + 2 Ferricytochrome c + H2O <=> Nitrous oxide + 2 Ferrocytochrome c + 2 H+ (R02804, EC 1.7.2.4). Catalysed by nitrous-oxide reductase: SG35_002995.

## Purine degradation, xanthine => urea (module M00546, complete in this genome)
1. Xanthine <=> Urate. Xanthine + NAD+ + H2O <=> Urate + NADH + H+ (R02103, EC 1.17.1.4). Catalysed by xanthine dehydrogenase small subunit: xdhA (SG35_012340); xanthine dehydrogenase large subunit: xdhB (SG35_012345).
2. Urate <=> 5-Hydroxyisourate. Urate + NADH + H+ + Oxygen <=> 5-Hydroxyisourate + NAD+ + H2O (R09514, EC 1.14.13.113). Catalysed by FAD-dependent urate hydroxylase: SG35_028760.
3. 5-Hydroxyisourate <=> 5-Hydroxy-2-oxo-4-ureido-2,5-dihydro-1H-imidazole-5-carboxylate. 5-Hydroxyisourate + H2O <=> 5-Hydroxy-2-oxo-4-ureido-2,5-dihydro-1H-imidazole-5-carboxylate (R06601, EC 3.5.2.17). Catalysed by 5-hydroxyisourate hydrolase: uraH (SG35_012365).
4. 5-Hydroxy-2-oxo-4-ureido-2,5-dihydro-1H-imidazole-5-carboxylate <=> (S)-Allantoin. 5-Hydroxy-2-oxo-4-ureido-2,5-dihydro-1H-imidazole-5-carboxylate <=> (S)-Allantoin + CO2 (R06604, EC 4.1.1.97). Catalysed by 2-oxo-4-hydroxy-4-carboxy-5-ureidoimidazoline decarboxylase: uraD (SG35_012360).
5. (S)-Allantoin <=> Allantoate. (S)-Allantoin + H2O <=> Allantoate (R02425, EC 3.5.2.5). Catalysed by allantoinase: puuE (SG35_010480).
6. Allantoate <=> Urea. Allantoate + H2O <=> (S)-Ureidoglycolate + Urea (R02422, EC 3.5.3.4). Catalysed by allantoicase: alc (SG35_012355).

## Adenine ribonucleotide degradation, AMP => Urate (module M00958, complete in this genome)
1. AMP <=> IMP. Reaction R00181. No gene is listed for this step.
2. IMP <=> Inosine. IMP + H2O <=> Inosine + Orthophosphate (R01126, EC 3.1.3.5, 3.1.3.-). Catalysed by 5'/3'-nucleotidase: surE (SG35_005175); 5'-nucleotidase / UDP-sugar diphosphatase: SG35_014125; GMP/IMP 5'-nucleotidase: yrfG (SG35_027245).
3. From the substrate of step 1: AMP <=> Adenosine. AMP + H2O <=> Adenosine + Orthophosphate (R00183, EC 3.1.3.5). Catalysed by 5'/3'-nucleotidase: surE; 5'-nucleotidase / UDP-sugar diphosphatase: SG35_014125.
4. Adenosine <=> Inosine. Adenosine + H2O <=> Inosine + Ammonia (R01560, EC 3.5.4.4). Catalysed by adenosine deaminase: SG35_031395; purine-nucleoside/S-methyl-5'-thioadenosine phosphorylase / adenosine deaminase: pgeF (SG35_022130).
5. Inosine <=> Hypoxanthine. Inosine + Orthophosphate <=> Hypoxanthine + alpha-D-Ribose 1-phosphate (R01863, EC 2.4.2.1). Catalysed by purine-nucleoside phosphorylase: deoD (SG35_012315); purine-nucleoside/S-methyl-5'-thioadenosine phosphorylase / adenosine deaminase: pgeF.
6. Hypoxanthine <=> Xanthine. Hypoxanthine + NAD+ + H2O <=> Xanthine + NADH + H+ (R01768, EC 1.17.1.4). Catalysed by xanthine dehydrogenase small subunit: xdhA; xanthine dehydrogenase large subunit: xdhB.
7. Xanthine <=> Urate. Reaction R02103 (xdhA, xdhB), as in step 1 of module M00546.

## Ornithine biosynthesis, glutamate => ornithine (module M00028, complete in this genome)
1. L-Glutamate <=> N-Acetyl-L-glutamate. Acetyl-CoA + L-Glutamate <=> CoA + N-Acetyl-L-glutamate (R00259, EC 2.3.1.1). Catalysed by argininosuccinate lyase / amino-acid N-acetyltransferase: argH (SG35_003260).
2. N-Acetyl-L-glutamate <=> N-Acetyl-L-glutamate 5-phosphate. ATP + N-Acetyl-L-glutamate <=> ADP + N-Acetyl-L-glutamate 5-phosphate (R02649, EC 2.7.2.8). Catalysed by acetylglutamate kinase: argB (SG35_003245).
3. N-Acetyl-L-glutamate 5-phosphate <=> N-Acetyl-L-glutamate 5-semialdehyde. N-Acetyl-L-glutamate 5-semialdehyde + Orthophosphate + NADP+ <=> N-Acetyl-L-glutamate 5-phosphate + NADPH + H+ (R03443, EC 1.2.1.38). Catalysed by N-acetyl-gamma-glutamyl-phosphate reductase: argC (SG35_003240).
4. N-Acetyl-L-glutamate 5-semialdehyde <=> N-Acetylornithine. N-Acetylornithine + 2-Oxoglutarate <=> N-Acetyl-L-glutamate 5-semialdehyde + L-Glutamate (R02283, EC 2.6.1.11). Catalysed by acetylornithine/N-succinyldiaminopimelate aminotransferase: SG35_026370.
5. N-Acetylornithine <=> L-Ornithine. N-Acetylornithine + H2O <=> Acetate + L-Ornithine (R00669, EC 3.5.1.16). Catalysed by acetylornithine deacetylase: argE (SG35_003235).

## Guanine ribonucleotide biosynthesis, IMP => GDP,GTP (module M00050, complete in this genome)
1. IMP <=> Xanthosine 5'-phosphate. IMP + NAD+ + H2O <=> Xanthosine 5'-phosphate + NADH + H+ (R01130, EC 1.1.1.205). Catalysed by IMP dehydrogenase: guaB (SG35_023265).
2. Xanthosine 5'-phosphate <=> GMP. ATP + Xanthosine 5'-phosphate + Ammonia <=> AMP + Diphosphate + GMP (R01230, EC 6.3.5.2). Catalysed by GMP synthase (glutamine-hydrolysing): guaA (SG35_023260). Alternatively: ATP + Xanthosine 5'-phosphate + L-Glutamine + H2O <=> AMP + Diphosphate + GMP + L-Glutamate (R01231, EC 6.3.5.2). Catalysed by GMP synthase (glutamine-hydrolysing): guaA.
3. GMP <=> GDP. ATP + GMP <=> ADP + GDP (R00332, EC 2.7.4.8). Catalysed by guanylate kinase: gmk (SG35_027690).
4. GDP <=> GTP. ATP + GDP <=> ADP + GTP (R00330, EC 2.7.4.6). Catalysed by nucleoside-diphosphate kinase: ndk.

## Pyrimidine ribonucleotide biosynthesis, UMP => UDP/UTP,CDP/CTP (module M00052, complete in this genome)
1. UMP <=> UDP. ATP + UMP <=> ADP + UDP (R00158, EC 2.7.4.22). Catalysed by uridylate kinase: pyrH (SG35_020605).
2. UDP <=> UTP. ATP + UDP <=> ADP + UTP (R00156, EC 2.7.4.6). Catalysed by nucleoside-diphosphate kinase: ndk.
3. UTP <=> CTP. ATP + UTP + Ammonia <=> ADP + Orthophosphate + CTP (R00571, EC 6.3.4.2). Catalysed by CTP synthase: SG35_005135. Alternatively: ATP + UTP + L-Glutamine + H2O <=> ADP + Orthophosphate + CTP + L-Glutamate (R00573, EC 6.3.4.2). Catalysed by CTP synthase: SG35_005135.
4. CTP <=> CDP. ATP + CDP <=> ADP + CTP (R00570, EC 2.7.4.6). Catalysed by nucleoside-diphosphate kinase: ndk.

## Histidine degradation, histidine => N-formiminoglutamate => glutamate (module M00045, complete in this genome)
1. L-Histidine <=> Urocanate. L-Histidine <=> Urocanate + Ammonia (R01168, EC 4.3.1.3). Catalysed by histidine ammonia-lyase: hutH (SG35_024590).
2. Urocanate <=> 4-Imidazolone-5-propanoate. 4-Imidazolone-5-propanoate <=> Urocanate + H2O (R02914, EC 4.2.1.49). Catalysed by urocanate hydratase: hutU (SG35_024585).
3. 4-Imidazolone-5-propanoate <=> N-Formimino-L-glutamate. 4-Imidazolone-5-propanoate + H2O <=> N-Formimino-L-glutamate (R02288, EC 3.5.2.7). Catalysed by imidazolonepropionase: SG35_024575.
4. N-Formimino-L-glutamate <=> N-Formyl-L-glutamate. N-Formimino-L-glutamate + H2O <=> N-Formyl-L-glutamate + Ammonia (R02286, EC 3.5.3.13). Catalysed by formimidoylglutamate deiminase: SG35_001760.
5. N-Formyl-L-glutamate <=> L-Glutamate. N-Formyl-L-glutamate + H2O <=> Formate + L-Glutamate (R00525, EC 3.5.1.68). Catalysed by N-formylglutamate deformylase: hutG (SG35_001755).

## NAD biosynthesis, aspartate => quinolinate => NAD (module M00115, complete in this genome)
1. L-Aspartate <=> Iminoaspartate. L-Aspartate + Oxygen <=> Iminoaspartate + Hydrogen peroxide (R00481, EC 1.4.3.16). Catalysed by L-aspartate oxidase: nadB (SG35_005025).
2. Iminoaspartate <=> Quinolinate. Quinolinate + 2 H2O + Orthophosphate <=> Iminoaspartate + Glycerone phosphate (R04292, EC 2.5.1.72). Catalysed by quinolinate synthase: nadA (SG35_018790).
3. Quinolinate <=> Nicotinate D-ribonucleotide. Reaction R03348 (nadC), as in step 7 of module M00912.
4. Nicotinate D-ribonucleotide <=> Deamino-NAD+. Reaction R03005 (nadD), as in step 8 of module M00912.
5. Deamino-NAD+ <=> NAD+. Reaction R00189 (nadE), as in step 9 of module M00912.

## Coenzyme A biosynthesis, pantothenate => CoA (module M00120, complete in this genome)
1. Pantothenate <=> D-4'-Phosphopantothenate. ATP + Pantothenate <=> ADP + D-4'-Phosphopantothenate (R03018, EC 2.7.1.33). Catalysed by type III pantothenate kinase: SG35_026690.
2. D-4'-Phosphopantothenate <=> (R)-4'-Phosphopantothenoyl-L-cysteine. CTP + D-4'-Phosphopantothenate + L-Cysteine <=> CMP + Diphosphate + (R)-4'-Phosphopantothenoyl-L-cysteine (R04231, EC 6.3.2.5). Catalysed by phosphopantothenoylcysteine decarboxylase / phosphopantothenate---cysteine ligase: coaBC (SG35_027625).
3. (R)-4'-Phosphopantothenoyl-L-cysteine <=> Pantetheine 4'-phosphate. (R)-4'-Phosphopantothenoyl-L-cysteine <=> Pantetheine 4'-phosphate + CO2 (R03269, EC 4.1.1.36). Catalysed by phosphopantothenoylcysteine decarboxylase / phosphopantothenate---cysteine ligase: coaBC.
4. Pantetheine 4'-phosphate <=> Dephospho-CoA. ATP + Pantetheine 4'-phosphate <=> Diphosphate + Dephospho-CoA (R03035, EC 2.7.7.3). Catalysed by pantetheine-phosphate adenylyltransferase: coaD (SG35_027580).
5. Dephospho-CoA <=> CoA. ATP + Dephospho-CoA <=> ADP + CoA (R00130, EC 2.7.1.24). Catalysed by dephospho-CoA kinase: coaE (SG35_024790).

## Biotin biosynthesis, pimeloyl-ACP/CoA => biotin (module M00123, complete in this genome)
1. Pimeloyl-[acyl-carrier protein] <=> 8-Amino-7-oxononanoate. Pimeloyl-[acyl-carrier protein] + L-Alanine <=> 8-Amino-7-oxononanoate + Acyl-carrier protein + CO2 (R10124, EC 2.3.1.47). Catalysed by 8-amino-7-oxononanoate synthase: SG35_013655.
2. New starting compound: Pimeloyl-CoA <=> 8-Amino-7-oxononanoate. Pimeloyl-CoA + L-Alanine <=> 8-Amino-7-oxononanoate + CoA + CO2 (R03210, EC 2.3.1.47). Catalysed by 8-amino-7-oxononanoate synthase: SG35_013655.
3. 8-Amino-7-oxononanoate <=> 7,8-Diaminononanoate. S-Adenosyl-L-methionine + 8-Amino-7-oxononanoate <=> S-Adenosyl-4-methylthio-2-oxobutanoate + 7,8-Diaminononanoate (R03231, EC 2.6.1.62). Catalysed by adenosylmethionine---8-amino-7-oxononanoate aminotransferase: bioA (SG35_013645).
4. 7,8-Diaminononanoate <=> Dethiobiotin. ATP + 7,8-Diaminononanoate + CO2 <=> ADP + Orthophosphate + Dethiobiotin (R03182, EC 6.3.3.3). Catalysed by dethiobiotin synthetase: bioD (SG35_013665).
5. Dethiobiotin <=> Biotin. Dethiobiotin + Sulfur donor + 2 S-Adenosyl-L-methionine + 2 e- + 2 H+ <=> Biotin + 2 L-Methionine + 2 5'-Deoxyadenosine (R01078, EC 2.8.1.6). Catalysed by biotin synthase: bioB (SG35_013650).

## Molybdenum cofactor biosynthesis, GTP => molybdenum cofactor (module M00880, complete in this genome)
1. GTP <=> (8S)-3',8-Cyclo-7,8-dihydroguanosine 5'-triphosphate. GTP + S-Adenosyl-L-methionine + Reduced acceptor <=> (8S)-3',8-Cyclo-7,8-dihydroguanosine 5'-triphosphate + 5'-Deoxyadenosine + L-Methionine + Acceptor (R09394, EC 4.1.99.22). Catalysed by GTP 3',8-cyclase: moaA (SG35_004220).
2. (8S)-3',8-Cyclo-7,8-dihydroguanosine 5'-triphosphate <=> Precursor Z. (8S)-3',8-Cyclo-7,8-dihydroguanosine 5'-triphosphate + H2O <=> Precursor Z + Diphosphate (R11372, EC 4.6.1.17). Catalysed by cyclic pyranopterin monophosphate synthase: moaC (SG35_004205).
3. Precursor Z <=> Molybdopterin. Precursor Z + 2 Thiocarboxy-[sulfur-carrier protein] <=> Molybdopterin + 2 Sulfur-carrier protein (R09395, EC 2.8.1.12). Catalysed by molybdopterin synthase catalytic subunit: moaE (SG35_004195).
4. Molybdopterin <=> Adenylated molybdopterin. ATP + Molybdopterin <=> Diphosphate + Adenylated molybdopterin (R09726, EC 2.7.7.75). Catalysed by molybdopterin adenylyltransferase: moaB (SG35_004210).
5. Adenylated molybdopterin <=> Molybdoenzyme molybdenum cofactor. Adenylated molybdopterin + Molybdate <=> Molybdoenzyme molybdenum cofactor + AMP + H2O (R09735, EC 2.10.1.1). Catalysed by molybdopterin molybdotransferase: moeA (SG35_004225).

## Adenine ribonucleotide biosynthesis, IMP => ADP,ATP (module M00049, complete in this genome)
1. IMP <=> N6-(1,2-Dicarboxyethyl)-AMP. GTP + IMP + L-Aspartate <=> GDP + Orthophosphate + N6-(1,2-Dicarboxyethyl)-AMP (R01135, EC 6.3.4.4). Catalysed by adenylosuccinate synthase: SG35_002265.
2. N6-(1,2-Dicarboxyethyl)-AMP <=> AMP. N6-(1,2-Dicarboxyethyl)-AMP <=> Fumarate + AMP (R01083, EC 4.3.2.2). Catalysed by adenylosuccinate lyase: purB (SG35_014925).
3. AMP <=> ADP. ATP + AMP <=> 2 ADP (R00127, EC 2.7.4.3). Catalysed by adenylate kinase: adk (SG35_009840).
4. ADP <=> ATP. ATP + NDP <=> ADP + Nucleoside triphosphate (R00331, EC 2.7.4.6). Catalysed by nucleoside-diphosphate kinase: ndk.

## Polyamine biosynthesis, arginine => agmatine => putrescine => spermidine (module M00133, complete in this genome)
1. L-Arginine <=> Agmatine. L-Arginine <=> Agmatine + CO2 (R00566, EC 4.1.1.19). Catalysed by arginine decarboxylase: speA (SG35_028725).
2. Agmatine <=> Putrescine. Agmatine + H2O <=> Putrescine + Urea (R01157, EC 3.5.3.11). Catalysed by agmatinase: SG35_009990, speB (SG35_025500), speB (SG35_028730).
3. New starting compound: S-Adenosyl-L-methionine <=> S-Adenosylmethioninamine. S-Adenosyl-L-methionine + H+ <=> S-Adenosylmethioninamine + CO2 (R00178, EC 4.1.1.50). Catalysed by S-adenosylmethionine decarboxylase: SG35_017440.
4. S-Adenosylmethioninamine + Putrescine <=> Spermidine. S-Adenosylmethioninamine + Putrescine <=> 5'-Methylthioadenosine + Spermidine (R01920, EC 2.5.1.16). Catalysed by spermidine synthase: SG35_006175, SG35_026120.

## CMP-KDO biosynthesis, ribulose-5P => CMP-KDO (module M00063, complete in this genome)
1. D-Ribulose 5-phosphate <=> D-Arabinose 5-phosphate. D-Arabinose 5-phosphate <=> D-Ribulose 5-phosphate (R01530, EC 5.3.1.13). Catalysed by arabinose-5-phosphate isomerase: SG35_022905.
2. D-Arabinose 5-phosphate <=> 3-Deoxy-D-manno-octulosonate 8-phosphate. 3-Deoxy-D-manno-octulosonate 8-phosphate + Orthophosphate <=> Phosphoenolpyruvate + D-Arabinose 5-phosphate + H2O (R03254, EC 2.5.1.55). Catalysed by 2-dehydro-3-deoxyphosphooctonate aldolase (KDO 8-P synthase): kdsA (SG35_020745).
3. 3-Deoxy-D-manno-octulosonate 8-phosphate <=> 3-Deoxy-D-manno-octulosonate. 3-Deoxy-D-manno-octulosonate 8-phosphate + H2O <=> 3-Deoxy-D-manno-octulosonate + Orthophosphate (R03350, EC 3.1.3.45). Catalysed by 3-deoxy-D-manno-octulosonate 8-phosphate phosphatase (KDO 8-P phosphatase): kdsC (SG35_022910).
4. 3-Deoxy-D-manno-octulosonate <=> CMP-3-deoxy-D-manno-octulosonate. CTP + 3-Deoxy-D-manno-octulosonate <=> Diphosphate + CMP-3-deoxy-D-manno-octulosonate (R03351, EC 2.7.7.38). Catalysed by 3-deoxy-manno-octulosonate cytidylyltransferase (CMP-KDO synthetase): kdsB (SG35_008440).

## Entner-Doudoroff pathway, glucose-6P => glyceraldehyde-3P + pyruvate (module M00008, complete in this genome)
1. beta-D-Glucose 6-phosphate <=> D-Glucono-1,5-lactone 6-phosphate. Reaction R02736 (zwf), as in step 1 of module M00004.
2. D-Glucono-1,5-lactone 6-phosphate <=> 6-Phospho-D-gluconate. Reaction R02035 (pgl), as in step 2 of module M00004.
3. 6-Phospho-D-gluconate <=> 2-Dehydro-3-deoxy-6-phospho-D-gluconate. 6-Phospho-D-gluconate <=> 2-Dehydro-3-deoxy-6-phospho-D-gluconate + H2O (R02036, EC 4.2.1.12). Catalysed by phosphogluconate dehydratase: SG35_016105.
4. 2-Dehydro-3-deoxy-6-phospho-D-gluconate <=> D-Glyceraldehyde 3-phosphate + Pyruvate (R05605, EC 4.1.2.14). Catalysed by 2-dehydro-3-deoxyphosphogluconate aldolase / (4S)-4-hydroxy-2-oxoglutarate aldolase: SG35_016095.

## Assimilatory sulfate reduction, sulfate => H2S (module M00176, complete in this genome)
1. Sulfate <=> Adenylyl sulfate. ATP + Sulfate <=> Diphosphate + Adenylyl sulfate (R00529, EC 2.7.7.4). Catalysed by sulfate adenylyltransferase subunit 1: cysN (SG35_007935); sulfate adenylyltransferase subunit 2: cysD (SG35_007930).
2. Adenylyl sulfate <=> 3'-Phosphoadenylyl sulfate. ATP + Adenylyl sulfate <=> ADP + 3'-Phosphoadenylyl sulfate (R00509, EC 2.7.1.25). Catalysed by adenylylsulfate kinase: cysC (SG35_007945).
3. 3'-Phosphoadenylyl sulfate <=> Sulfite. Thioredoxin + 3'-Phosphoadenylyl sulfate <=> Thioredoxin disulfide + Sulfite + Adenosine 3',5'-bisphosphate (R02021, EC 1.8.4.8). Catalysed by phosphoadenosine phosphosulfate reductase: SG35_024095.
4. Sulfite <=> Hydrogen sulfide. Hydrogen sulfide + 3 NADP+ + 3 H2O <=> Sulfite + 3 NADPH + 3 H+ (R00858, EC 1.8.1.2). Catalysed by sulfite reductase (NADPH) flavoprotein alpha-component: SG35_024105; sulfite reductase (NADPH) hemoprotein beta-component: cysI (SG35_024100).

## Glycine cleavage system (module M00621, complete in this genome)
1. Glycine + Lipoylprotein <=> [Protein]-S8-aminomethyldihydrolipoyllysine + CO2 (R03425, EC 1.4.4.2). Catalysed by glycine cleavage system P protein (glycine dehydrogenase): gcvP (SG35_021780).
2. [Protein]-S8-aminomethyldihydrolipoyllysine + Tetrahydrofolate <=> Dihydrolipoylprotein + 5,10-Methylenetetrahydrofolate + Ammonia (R04125, EC 2.1.2.10). Catalysed by glycine cleavage system T protein (aminomethyltransferase): gcvT (SG35_021790).
3. Dihydrolipoylprotein <=> Lipoylprotein. Dihydrolipoylprotein + NAD+ <=> Lipoylprotein + NADH + H+ (R03815, EC 1.8.1.4). Catalysed by dihydrolipoyl dehydrogenase: SG35_008515, lpdA.
4. From the substrate of step 2: Glycine + Tetrahydrofolate <=> Ammonia + 5,10-Methylenetetrahydrofolate. Glycine + Tetrahydrofolate + NAD+ <=> 5,10-Methylenetetrahydrofolate + Ammonia + CO2 + NADH + H+ (R01221, EC 1.4.1.27). Catalysed by glycine cleavage system P protein (glycine dehydrogenase): gcvP; dihydrolipoyl dehydrogenase: SG35_008515, lpdA; glycine cleavage system T protein (aminomethyltransferase): gcvT; glycine cleavage system H protein: gcvH (SG35_021785).

## Leucine biosynthesis, 2-oxoisovalerate => 2-oxoisocaproate (module M00432, complete in this genome)
1. 3-Methyl-2-oxobutanoic acid + Acetyl-CoA <=> alpha-Isopropylmalate. alpha-Isopropylmalate + CoA <=> Acetyl-CoA + 3-Methyl-2-oxobutanoic acid + H2O (R01213, EC 2.3.3.13). Catalysed by 2-isopropylmalate synthase: leuA (SG35_006125).
2. alpha-Isopropylmalate => (2R,3S)-3-Isopropylmalate. alpha-Isopropylmalate <=> 2-Isopropylmaleate + H2O (R03968, EC 4.2.1.33). Catalysed by 3-isopropylmalate/(R)-2-methylmalate dehydratase large subunit: leuC (SG35_006115); 3-isopropylmalate/(R)-2-methylmalate dehydratase small subunit: leuD (SG35_006110). Then: (2R,3S)-3-Isopropylmalate <=> 2-Isopropylmaleate + H2O (R04001, EC 4.2.1.33). Catalysed by 3-isopropylmalate/(R)-2-methylmalate dehydratase large subunit: leuC; 3-isopropylmalate/(R)-2-methylmalate dehydratase small subunit: leuD.
3. (2R,3S)-3-Isopropylmalate <=> 4-Methyl-2-oxopentanoate. (2R,3S)-3-Isopropylmalate + NAD+ <=> (2S)-2-Isopropyl-3-oxosuccinate + NADH + H+ (R04426, EC 1.1.1.85). Catalysed by 3-isopropylmalate dehydrogenase: leuB (SG35_006120). Then: 4-Methyl-2-oxopentanoate + CO2 <=> (2S)-2-Isopropyl-3-oxosuccinate (R01652). Non-enzymatic.

## Fatty acid biosynthesis, initiation (module M00082, complete in this genome)
1. Acetyl-CoA <=> Malonyl-CoA. ATP + Acetyl-CoA + HCO3- <=> ADP + Orthophosphate + Malonyl-CoA (R00742, EC 6.4.1.2). Catalysed by acetyl-CoA carboxylase, biotin carboxylase subunit: accC (SG35_023775); acetyl-CoA carboxylase carboxyl transferase subunit alpha: accA (SG35_020535); acetyl-CoA carboxylase carboxyl transferase subunit beta: SG35_009630; acetyl-CoA carboxylase biotin carboxyl carrier protein: SG35_023770.
2. Malonyl-CoA <=> Malonyl-[acyl-carrier protein]. Malonyl-CoA + Acyl-carrier protein <=> CoA + Malonyl-[acyl-carrier protein] (R01626, EC 2.3.1.39). Catalysed by [acyl-carrier-protein] S-malonyltransferase: fabD (SG35_016795).
3. From the substrate of step 1: Acetyl-CoA <=> Acetyl-[acyl-carrier protein]. Reaction R01624. No gene is listed for this step.
4. Acetyl-[acyl-carrier protein] + Malonyl-[acyl-carrier protein] <=> Acetoacetyl-[acp]. Reaction R04355 (fabB, SG35_031625, fabF), as in step 1 of module M00083.
Alternative to steps 3-4: Acetyl-CoA + Malonyl-[acyl-carrier protein] <=> Acetoacetyl-[acp]. Acetyl-CoA + Malonyl-[acyl-carrier protein] <=> Acetoacetyl-[acp] + CoA + CO2 (R10707, EC 2.3.1.180). Catalysed by 3-oxoacyl-[acyl-carrier-protein] synthase III: SG35_001835; acetoacetyl-[acyl-carrier protein] synthase: SG35_024110.

## Lipoic acid biosynthesis, plants and bacteria, octanoyl-ACP => dihydrolipoyl-E2/H (module M00881, complete in this genome)
1. Octanoyl-[acp] <=> [Lipoyl-carrier protein E2]-N6-octanoyl-L-lysine. Octanoyl-[acp] + Lipoyl-carrier protein E2 <=> [Lipoyl-carrier protein E2]-N6-octanoyl-L-lysine + Acyl-carrier protein (R12427, EC 2.3.1.181). Catalysed by lipoyl(octanoyl) transferase: lipB (SG35_008080).
2. [Lipoyl-carrier protein E2]-N6-octanoyl-L-lysine <=> Enzyme N6-(dihydrolipoyl)lysine. [Lipoyl-carrier protein E2]-N6-octanoyl-L-lysine + [Fe-S] cluster scaffold protein carrying a [4Fe-4S]2+ cluster + 2 S-Adenosyl-L-methionine + 2 Reduced [2Fe-2S] ferredoxin + 8 H+ <=> Enzyme N6-(dihydrolipoyl)lysine + [Fe-S] cluster scaffold protein + 2 Hydrogen sulfide + 4 Fe2+ + 2 L-Methionine + 2 5'-Deoxyadenosine + 2 Oxidized [2Fe-2S] ferredoxin (R12423, EC 2.8.1.8). Catalysed by lipoyl synthase: lipA (SG35_008075).
3. From the substrate of step 1: Octanoyl-[acp] <=> [Glycine cleavage system H]-N6-octanoyl-L-lysine. Octanoyl-[acp] + Glycine cleavage system H <=> [Glycine cleavage system H]-N6-octanoyl-L-lysine + Acyl-carrier protein (R12428, EC 2.3.1.181). Catalysed by lipoyl(octanoyl) transferase: lipB.
4. [Glycine cleavage system H]-N6-octanoyl-L-lysine <=> Dihydrolipoylprotein. [Glycine cleavage system H]-N6-octanoyl-L-lysine + [Fe-S] cluster scaffold protein carrying a [4Fe-4S]2+ cluster + 2 S-Adenosyl-L-methionine + 2 Reduced [2Fe-2S] ferredoxin + 8 H+ <=> Dihydrolipoylprotein + [Fe-S] cluster scaffold protein + 2 Hydrogen sulfide + 4 Fe2+ + 2 L-Methionine + 2 5'-Deoxyadenosine + 2 Oxidized [2Fe-2S] ferredoxin (R12424, EC 2.8.1.8). Catalysed by lipoyl synthase: lipA.

## Guanine ribonucleotide degradation, GMP => Urate (module M00959, complete in this genome)
1. GMP <=> Guanosine. GMP + H2O <=> Guanosine + Orthophosphate (R01227, EC 3.1.3.5, 3.1.3.-). Catalysed by 5'/3'-nucleotidase: surE; 5'-nucleotidase / UDP-sugar diphosphatase: SG35_014125; GMP/IMP 5'-nucleotidase: yrfG.
2. Guanosine <=> Guanine. Guanosine + Orthophosphate <=> Guanine + alpha-D-Ribose 1-phosphate (R02147, EC 2.4.2.1). Catalysed by purine-nucleoside phosphorylase: deoD; purine-nucleoside/S-methyl-5'-thioadenosine phosphorylase / adenosine deaminase: pgeF.
3. Guanine <=> Xanthine. Guanine + H2O <=> Xanthine + Ammonia (R01676, EC 3.5.4.3). Catalysed by guanine deaminase: guaD (SG35_012375).
4. Xanthine <=> Urate. Reaction R02103 (xdhA, xdhB), as in step 1 of module M00546.
